One subsystem of AGORA 1.03 Pseudomonas fluorescens PfO-1, a genome-scale metabolic model of Pseudomonas fluorescens PfO-1: 21 reactions and 21 genes.

1. L-aspartate oxidase, EC 1.4.3.16, 1.4.3.2
   L-aspartate(1-) + H2O + O2 => Hydrogen peroxide + Ammonium + Oxaloacetate  (cytosol)
   Genes: g.353.peg.5557

2. L-aspartate oxidase, EC 1.5.99
   L-aspartate(1-) + Fumarate => H+ + Iminoaspartate + Succinate  (cytosol)

3. quinolinate synthase, EC 2.5.1.72
   Dihydroxyacetone phosphate + Iminoaspartate => 2 H2O + phosphate + quinolinate(2-)  (cytosol)
   Genes: 205922.3.peg.5210

4. Nicotinate-Nucleotide Diphosphorylase (Carboxylating), EC 2.4.2.19
   2 H+ + 5-Phospho-alpha-D-ribose 1-diphosphate + quinolinate(2-) => CO2 + Nicotinate D-ribonucleotide + Diphosphate  (cytosol)
   Genes: 205922.3.peg.842

5. Nicotinate-Nucleotide Adenylyltransferase, EC 2.7.7.1, 2.7.7.18
   ATP + H+ + Nicotinate D-ribonucleotide => Deamino-NAD+ + Diphosphate  (cytosol)
   Genes: 205922.3.peg.5248

6. NAD synthase (nh3), EC 6.3.1.5, 6.3.5.1
   ATP + Deamino-NAD+ + Ammonium => AMP + H+ + NAD+ + Diphosphate  (cytosol)
   Genes: 205922.3.peg.229

7. NAD Synthase (Glutamine-Hydrolysing), EC 6.3.5.1
   ATP + Deamino-NAD+ + L-glutamine + H2O => AMP + L-glutamate(1-) + H+ + NAD+ + Diphosphate  (cytosol)

8. Nicotinate-nucleotide dimethylbenzimidazole phosphoribosyltransferase, EC 2.4.2.21
   5,6-Dimethylbenzimidazole + Nicotinate D-ribonucleotide => N1-(5-Phospho-alpha-D-ribosyl)-5,6-dimethylbenzimidazole + H+ + Nicotinate  (cytosol)
   Genes: g.353.peg.278

9. NAPRTase, EC 2.4.2.11
   H+ + Nicotinate + 5-Phospho-alpha-D-ribose 1-diphosphate => Nicotinate D-ribonucleotide + Diphosphate  (cytosol)
   Genes: g.353.peg.1577

10. Nicotinate D-Ribonucleotide Phosphohydrolase, EC 3.1.3.-, 3.1.3.5
   H2O + Nicotinate D-ribonucleotide => Nicotinate D-ribonucleoside + phosphate  (cytosol)
   Genes: g.353.peg.2423

11. nucleotide phosphatase, EC 2.4.2.1
   H+ + Nicotinate + alpha-D-Ribose 1-phosphate <=> Nicotinate D-ribonucleoside + phosphate  (cytosol)
   Genes: g.353.peg.4648

12. L-aspartate oxidase, EC 1.4.3.16
   L-aspartate(1-) + O2 => Hydrogen peroxide + H+ + Iminoaspartate  (cytosol)
   Genes: g.353.peg.5557

13. L-aspartate oxidase
   L-aspartate(1-) + FMN => Reduced FMN + H+ + Iminoaspartate  (cytosol)
   Genes: 205922.3.peg.710

14. NAD Kinase, EC 2.7.1.23
   ATP + NAD+ => ADP + H+ + NADP+  (cytosol)
   Genes: g.353.peg.1473

15. NAD kinase (dTTP), EC 2.7.1.23
   dTTP + NAD+ => dTDP + H+ + NADP+  (cytosol)
   Genes: g.353.peg.1473

16. nicotinamide-nucleotide adenylyltransferase, EC 2.7.7.1, 2.7.7.18
   ATP + H+ + NMN => NAD+ + Diphosphate  (cytosol)
   Genes: (g.353.peg.259 or g.353.peg.4876) or g.353.peg.4954

17. NMN phosphatase
   ADP + H+ + NMN => ATP + N-Ribosylnicotinamide  (cytosol)
   Genes: g.353.peg.2899 or g.353.peg.4653

18. Purine-Nucleoside Phosphorylase, EC 2.4.2, 2.4.2.1
   phosphate + N-Ribosylnicotinamide <=> H+ + Nicotinamide + alpha-D-Ribose 1-phosphate  (cytosol)
   Genes: g.353.peg.4648

19. nicotinamidase, EC 3.5.1.19
   H2O + Nicotinamide => Nicotinate + Ammonium  (cytosol)
   Genes: g.353.peg.1409

20. NAD(P) transhydrogenase (B-specific)
   NAD+ + NADPH <=> NADH + NADP+  (cytosol)
   Genes: g.353.peg.2574 or (g.353.peg.410 or g.353.peg.603) or g.353.peg.5603

21. NAD(P) transhydrogenase, EC 1.6.1.1
   2 H+ [extracellular space] + NADH [cytosol] + NADP+ [cytosol] => 2 H+ [cytosol] + NAD+ [cytosol] + NADPH [cytosol]
   Genes: (g.353.peg.5603 and (g.353.peg.410 or g.353.peg.603)) or g.353.peg.2574

Subsystem: NAD metabolism